# Metabolic pathways - Nocardia mangyaensis (part 2 of 9)
KEGG pathway nsl01100
Organism: Nocardia mangyaensis (Prokaryotes > Bacteria > Actinomycetota > Nocardia)
The steps and any description are KEGG's general ones. This genome's genes are matched to them by orthology.

Tetrahydrofolate biosynthesis, GTP => THF (module M00126, complete in this genome)
Step 4: 2,5-Diamino-6-(5'-triphosphoryl-3',4'-trihydroxy-2'-oxopentyl)-amino-4-oxopyrimidine <=> 7,8-Dihydroneopterin 3'-triphosphate. 7,8-Dihydroneopterin 3'-triphosphate + H2O <=> 2,5-Diamino-6-(5'-triphosphoryl-3',4'-trihydroxy-2'-oxopentyl)-amino-4-oxopyrimidine (R04639, EC 3.5.4.16). Catalysed by GTP cyclohydrolase IA: BOX37_01830.
Step 5: 7,8-Dihydroneopterin 3'-triphosphate <=> Dihydroneopterin phosphate. Reaction R04638. No gene is listed for this step.
Step 6: Dihydroneopterin phosphate <=> 7,8-Dihydroneopterin. Reaction R04621. No gene is listed for this step.
  Alternative to steps 5-6: 7,8-Dihydroneopterin 3'-triphosphate <=> 7,8-Dihydroneopterin. 7,8-Dihydroneopterin 3'-triphosphate + 3 H2O <=> 7,8-Dihydroneopterin + 3 Orthophosphate (R04620, EC 3.1.3.1). Catalysed by alkaline phosphatase D: BOX37_08830, BOX37_19400, BOX37_23840.
Step 7: 7,8-Dihydroneopterin <=> 6-(Hydroxymethyl)-7,8-dihydropterin. 7,8-Dihydroneopterin <=> Glycolaldehyde + 6-(Hydroxymethyl)-7,8-dihydropterin (R03504, EC 4.1.2.25). Catalysed by 7,8-dihydroneopterin aldolase/epimerase/oxygenase: BOX37_01840.
Step 8: 6-(Hydroxymethyl)-7,8-dihydropterin <=> 6-Hydroxymethyl-7,8-dihydropterin diphosphate. ATP + 6-(Hydroxymethyl)-7,8-dihydropterin <=> AMP + 6-Hydroxymethyl-7,8-dihydropterin diphosphate (R03503, EC 2.7.6.3). Catalysed by 2-amino-4-hydroxy-6-hydroxymethyldihydropteridine diphosphokinase: BOX37_01845.
Step 9: From the product of step 7: 6-(Hydroxymethyl)-7,8-dihydropterin <=> Dihydropteroate. 6-(Hydroxymethyl)-7,8-dihydropterin + 4-Aminobenzoate <=> Dihydropteroate + H2O (R03066, EC 2.5.1.15). Catalysed by dihydropteroate synthase: BOX37_01835, BOX37_25450.
Step 10: From the product of step 8: 6-Hydroxymethyl-7,8-dihydropterin diphosphate <=> Dihydropteroate. 6-Hydroxymethyl-7,8-dihydropterin diphosphate + 4-Aminobenzoate <=> Diphosphate + Dihydropteroate (R03067, EC 2.5.1.15). Catalysed by dihydropteroate synthase: BOX37_01835, BOX37_25450.
Step 11: Dihydropteroate <=> Dihydrofolate. ATP + Dihydropteroate + L-Glutamate <=> ADP + Orthophosphate + Dihydrofolate (R02237, EC 6.3.2.12, 6.3.2.17). Catalysed by dihydrofolate synthase / folylpolyglutamate synthase: BOX37_06685.
Step 12: Dihydrofolate <=> Tetrahydrofolate. Tetrahydrofolate + NAD+ <=> Dihydrofolate + NADH + H+ (R00936, EC 1.5.1.3). Catalysed by dihydrofolate reductase: BOX37_28735. Alternatively: Tetrahydrofolate + NADP+ <=> Dihydrofolate + NADPH + H+ (R00939, EC 1.5.1.3). Catalysed by dihydrofolate reductase: BOX37_28735.

Pentose phosphate pathway (Pentose phosphate cycle) (module M00004, complete in this genome)
Step 1: beta-D-Glucose 6-phosphate <=> D-Glucono-1,5-lactone 6-phosphate. beta-D-Glucose 6-phosphate + NADP+ <=> D-Glucono-1,5-lactone 6-phosphate + NADPH + H+ (R02736, EC 1.1.1.363, 1.1.1.49). Catalysed by glucose-6-phosphate 1-dehydrogenase: BOX37_18980. Alternatively: beta-D-Glucose 6-phosphate + NAD+ <=> D-Glucono-1,5-lactone 6-phosphate + NADH + H+ (R10907, EC 1.1.1.363). Catalysed by glucose-6-phosphate 1-dehydrogenase: BOX37_18980.
Step 2: D-Glucono-1,5-lactone 6-phosphate <=> 6-Phospho-D-gluconate. D-Glucono-1,5-lactone 6-phosphate + H2O <=> 6-Phospho-D-gluconate (R02035, EC 3.1.1.31). Catalysed by 6-phosphogluconolactonase: BOX37_18990.
Step 3: 6-Phospho-D-gluconate <=> D-Ribulose 5-phosphate. 6-Phospho-D-gluconate + NADP+ <=> D-Ribulose 5-phosphate + CO2 + NADPH + H+ (R01528, EC 1.1.1.44). Catalysed by 6-phosphogluconate dehydrogenase: BOX37_13115, BOX37_17720, BOX37_31395. Alternatively: 6-Phospho-D-gluconate + NAD+ <=> D-Ribulose 5-phosphate + CO2 + NADH + H+ (R10221, EC 1.1.1.343). Catalysed by 6-phosphogluconate dehydrogenase: BOX37_13115, BOX37_17720, BOX37_31395.
Step 4: D-Ribulose 5-phosphate <=> D-Xylulose 5-phosphate. Reaction R01529 (BOX37_19115), as in step 13 of module M00165.
Step 5: From the product of step 3: D-Ribulose 5-phosphate <=> D-Ribose 5-phosphate. Reaction R01056 (BOX37_06560), as in step 12 of module M00165.
Step 6: D-Ribose 5-phosphate + D-Xylulose 5-phosphate <=> Sedoheptulose 7-phosphate + D-Glyceraldehyde 3-phosphate. Reaction R01641 (BOX37_18970), as in step 11 of module M00165.
Step 7: Sedoheptulose 7-phosphate + D-Glyceraldehyde 3-phosphate <=> D-Erythrose 4-phosphate + D-Fructose 6-phosphate. Reaction R08575 (BOX37_13105, BOX37_18975), as in step 9 of module M00165.
Step 8: D-Erythrose 4-phosphate + D-Xylulose 5-phosphate <=> D-Fructose 6-phosphate + D-Glyceraldehyde 3-phosphate. Reaction R01067 (BOX37_18970), as in step 7 of module M00165.
Step 9: D-Fructose 6-phosphate <=> alpha-D-Glucose 6-phosphate. alpha-D-Glucose 6-phosphate <=> D-Fructose 6-phosphate (R13199, EC 5.3.1.9). Catalysed by glucose-6-phosphate isomerase: BOX37_13110, BOX37_28645.
Step 10: alpha-D-Glucose 6-phosphate <=> beta-D-Glucose 6-phosphate (R02739, EC 5.3.1.9). Catalysed by glucose-6-phosphate isomerase: BOX37_13110, BOX37_28645.

Citrate cycle (TCA cycle, Krebs cycle) (module M00009, complete in this genome)
Step 1: Acetyl-CoA + Oxaloacetate <=> Citrate. Citrate + CoA <=> Acetyl-CoA + H2O + Oxaloacetate (R00351, EC 2.3.3.1). Catalysed by citrate synthase: BOX37_03160, BOX37_03175.
Step 2: Citrate <=> Isocitrate. Citrate <=> cis-Aconitate + H2O (R01325, EC 4.2.1.3). Catalysed by aconitate hydratase A / 2-methylisocitrate dehydratase: BOX37_18785. Then: Isocitrate <=> cis-Aconitate + H2O (R01900, EC 4.2.1.3). Catalysed by aconitate hydratase A / 2-methylisocitrate dehydratase: BOX37_18785. Alternatively: Citrate <=> Isocitrate (R01324, EC 4.2.1.3). Catalysed by aconitate hydratase A / 2-methylisocitrate dehydratase: BOX37_18785.
Step 3: Isocitrate <=> 2-Oxoglutarate. Isocitrate + NADP+ <=> Oxalosuccinate + NADPH + H+ (R01899, EC 1.1.1.42). Catalysed by isocitrate dehydrogenase: BOX37_04520. Then: Oxalosuccinate <=> 2-Oxoglutarate + CO2 (R00268, EC 1.1.1.42). Catalysed by isocitrate dehydrogenase: BOX37_04520. Alternatively: Isocitrate + NADP+ <=> 2-Oxoglutarate + CO2 + NADPH + H+ (R00267, EC 1.1.1.42). Catalysed by isocitrate dehydrogenase: BOX37_04520.
Step 4: 2-Oxoglutarate + Enzyme N6-(lipoyl)lysine => [Dihydrolipoyllysine-residue succinyltransferase] S-succinyldihydrolipoyllysine. 2-Oxoglutarate + Thiamin diphosphate <=> 3-Carboxy-1-hydroxypropyl-ThPP + CO2 (R00621, EC 1.2.4.2). Catalysed by multifunctional 2-oxoglutarate metabolism enzyme: kgd (BOX37_24945). Then: 3-Carboxy-1-hydroxypropyl-ThPP + Enzyme N6-(lipoyl)lysine <=> [Dihydrolipoyllysine-residue succinyltransferase] S-succinyldihydrolipoyllysine + Thiamin diphosphate (R03316, EC 1.2.4.2). Catalysed by multifunctional 2-oxoglutarate metabolism enzyme: kgd. Alternatively: 2-Oxoglutarate + Enzyme N6-(lipoyl)lysine <=> [Dihydrolipoyllysine-residue succinyltransferase] S-succinyldihydrolipoyllysine + CO2 (R01700, EC 1.2.4.2). Catalysed by multifunctional 2-oxoglutarate metabolism enzyme: kgd.
Step 5: [Dihydrolipoyllysine-residue succinyltransferase] S-succinyldihydrolipoyllysine => Succinyl-CoA + Enzyme N6-(dihydrolipoyl)lysine. Succinyl-CoA + Enzyme N6-(dihydrolipoyl)lysine <=> CoA + [Dihydrolipoyllysine-residue succinyltransferase] S-succinyldihydrolipoyllysine (R02570, EC 2.3.1.61). Catalysed by multifunctional 2-oxoglutarate metabolism enzyme: kgd.
Step 6: Enzyme N6-(dihydrolipoyl)lysine <=> Enzyme N6-(lipoyl)lysine. Enzyme N6-(dihydrolipoyl)lysine + NAD+ <=> Enzyme N6-(lipoyl)lysine + NADH + H+ (R07618, EC 1.8.1.4). Catalysed by dihydrolipoyl dehydrogenase: BOX37_20080, BOX37_30195.
Step 7: Succinyl-CoA <=> Succinate. ATP + Succinate + CoA <=> ADP + Orthophosphate + Succinyl-CoA (R00405, EC 6.2.1.5). Catalysed by succinyl-CoA synthetase alpha subunit: BOX37_28610; succinyl-CoA synthetase beta subunit: BOX37_28615.
Step 8: Succinate <=> Fumarate. Quinone + Succinate <=> Hydroquinone + Fumarate (R02164, EC 1.3.5.1). Catalysed by succinate dehydrogenase flavoprotein subunit: BOX37_04670, BOX37_32085; succinate dehydrogenase iron-sulfur subunit: BOX37_04665, BOX37_32090; succinate dehydrogenase cytochrome b subunit: BOX37_04680; succinate dehydrogenase membrane anchor subunit: BOX37_04675.
Step 9: Fumarate <=> (S)-Malate. (S)-Malate <=> Fumarate + H2O (R01082, EC 4.2.1.2). Catalysed by fumarate hydratase, class I: BOX37_11285; fumarate hydratase, class II: aspA (BOX37_25785).
Step 10: (S)-Malate <=> Oxaloacetate. (S)-Malate + Quinone <=> Oxaloacetate + Hydroquinone (R00361, EC 1.1.5.4). Catalysed by malate dehydrogenase (quinone): BOX37_12015, BOX37_21230.

Valine/isoleucine biosynthesis, pyruvate => valine / 2-oxobutanoate => isoleucine (module M00019, complete in this genome)
Step 1: Pyruvate <=> (S)-2-Acetolactate. (S)-2-Acetolactate + CO2 <=> 2 Pyruvate (R00226, EC 2.2.1.6). Catalysed by acetolactate synthase I/II/III large subunit: BOX37_17110, BOX37_22180, BOX37_31650; acetolactate synthase I/III small subunit: BOX37_22175.
Step 2: (S)-2-Acetolactate <=> 3-Hydroxy-3-methyl-2-oxobutanoic acid (R05071, EC 1.1.1.86). Catalysed by ketol-acid reductoisomerase: BOX37_22170.
Step 3: 3-Hydroxy-3-methyl-2-oxobutanoic acid => (R)-2,3-Dihydroxy-3-methylbutanoate. (R)-2,3-Dihydroxy-3-methylbutanoate + NADP+ <=> 3-Hydroxy-3-methyl-2-oxobutanoic acid + NADPH + H+ (R04440, EC 1.1.1.86). Catalysed by ketol-acid reductoisomerase: BOX37_22170.
  Alternative to steps 2-3: (S)-2-Acetolactate => (R)-2,3-Dihydroxy-3-methylbutanoate. (R)-2,3-Dihydroxy-3-methylbutanoate + NADP+ <=> (S)-2-Acetolactate + NADPH + H+ (R04439, EC 1.1.1.86). Catalysed by ketol-acid reductoisomerase: BOX37_22170.
Step 4: (R)-2,3-Dihydroxy-3-methylbutanoate <=> 3-Methyl-2-oxobutanoic acid. (R)-2,3-Dihydroxy-3-methylbutanoate <=> 3-Methyl-2-oxobutanoic acid + H2O (R04441, EC 4.2.1.9). Catalysed by dihydroxy-acid dehydratase: BOX37_17205, BOX37_22190.
Step 5: 3-Methyl-2-oxobutanoic acid <=> L-Valine. L-Valine + 2-Oxoglutarate <=> 3-Methyl-2-oxobutanoic acid + L-Glutamate (R01214, EC 2.6.1.42). Catalysed by branched-chain amino acid aminotransferase: BOX37_01430, BOX37_08760.
Step 6: New starting compound: 2-Oxobutanoate <=> (S)-2-Aceto-2-hydroxybutanoate. Pyruvate + 2-Oxobutanoate <=> (S)-2-Aceto-2-hydroxybutanoate + CO2 (R08648, EC 2.2.1.6). Catalysed by acetolactate synthase I/II/III large subunit: BOX37_17110, BOX37_22180, BOX37_31650; acetolactate synthase I/III small subunit: BOX37_22175.
Step 7: (S)-2-Aceto-2-hydroxybutanoate <=> (R)-3-Hydroxy-3-methyl-2-oxopentanoate (R05069, EC 1.1.1.86). Catalysed by ketol-acid reductoisomerase: BOX37_22170.
Step 8: (R)-3-Hydroxy-3-methyl-2-oxopentanoate => (R)-2,3-Dihydroxy-3-methylpentanoate. (R)-2,3-Dihydroxy-3-methylpentanoate + NADP+ <=> (R)-3-Hydroxy-3-methyl-2-oxopentanoate + NADPH + H+ (R05068, EC 1.1.1.86). Catalysed by ketol-acid reductoisomerase: BOX37_22170.
Step 9: (R)-2,3-Dihydroxy-3-methylpentanoate <=> (S)-3-Methyl-2-oxopentanoic acid. (R)-2,3-Dihydroxy-3-methylpentanoate <=> (S)-3-Methyl-2-oxopentanoic acid + H2O (R05070, EC 4.2.1.9). Catalysed by dihydroxy-acid dehydratase: BOX37_17205, BOX37_22190.
Step 10: (S)-3-Methyl-2-oxopentanoic acid <=> L-Isoleucine. L-Isoleucine + 2-Oxoglutarate <=> (S)-3-Methyl-2-oxopentanoic acid + L-Glutamate (R02199, EC 2.6.1.42). Catalysed by branched-chain amino acid aminotransferase: BOX37_01430, BOX37_08760.

De novo purine biosynthesis, PRPP + glutamine => IMP (module M00048, complete in this genome)
Step 1: 5-Phospho-alpha-D-ribose 1-diphosphate + L-Glutamine <=> 5-Phosphoribosylamine. 5-Phosphoribosylamine + Diphosphate + L-Glutamate <=> L-Glutamine + 5-Phospho-alpha-D-ribose 1-diphosphate + H2O (R01072, EC 2.4.2.14). Catalysed by amidophosphoribosyltransferase: BOX37_02725.
Step 2: 5-Phosphoribosylamine <=> 5'-Phosphoribosylglycinamide. ATP + 5-Phosphoribosylamine + Glycine <=> ADP + Orthophosphate + 5'-Phosphoribosylglycinamide (R04144, EC 6.3.4.13). Catalysed by phosphoribosylamine---glycine ligase: BOX37_02570.
Step 3: 5'-Phosphoribosylglycinamide <=> 5'-Phosphoribosyl-N-formylglycinamide. 10-Formyltetrahydrofolate + 5'-Phosphoribosylglycinamide <=> Tetrahydrofolate + 5'-Phosphoribosyl-N-formylglycinamide (R04325, EC 2.1.2.2). Catalysed by phosphoribosylglycinamide formyltransferase 1: BOX37_28595.
Step 4: 5'-Phosphoribosyl-N-formylglycinamide <=> 2-(Formamido)-N1-(5'-phosphoribosyl)acetamidine. ATP + 5'-Phosphoribosyl-N-formylglycinamide + L-Glutamine + H2O <=> ADP + Orthophosphate + 2-(Formamido)-N1-(5'-phosphoribosyl)acetamidine + L-Glutamate (R04463, EC 6.3.5.3). Catalysed by phosphoribosylformylglycinamidine synthase subunit PurS: BOX37_02645; phosphoribosylformylglycinamidine synthase subunit PurQ / glutaminase: BOX37_02650; phosphoribosylformylglycinamidine synthase subunit PurL: BOX37_02675.
Step 5: 2-(Formamido)-N1-(5'-phosphoribosyl)acetamidine <=> Aminoimidazole ribotide. ATP + 2-(Formamido)-N1-(5'-phosphoribosyl)acetamidine <=> ADP + Orthophosphate + Aminoimidazole ribotide (R04208, EC 6.3.3.1). Catalysed by phosphoribosylformylglycinamidine cyclo-ligase: BOX37_02730.
Step 6: Aminoimidazole ribotide <=> 5-Carboxyamino-1-(5-phospho-D-ribosyl)imidazole. ATP + Aminoimidazole ribotide + HCO3- <=> ADP + Orthophosphate + 5-Carboxyamino-1-(5-phospho-D-ribosyl)imidazole (R07404, EC 6.3.4.18). Catalysed by 5-(carboxyamino)imidazole ribonucleotide synthase: BOX37_04905.
Step 7: 5-Carboxyamino-1-(5-phospho-D-ribosyl)imidazole <=> 1-(5-Phospho-D-ribosyl)-5-amino-4-imidazolecarboxylate (R07405, EC 5.4.99.18). Catalysed by 5-(carboxyamino)imidazole ribonucleotide mutase: BOX37_04910.
Step 8: 1-(5-Phospho-D-ribosyl)-5-amino-4-imidazolecarboxylate <=> 1-(5'-Phosphoribosyl)-5-amino-4-(N-succinocarboxamide)-imidazole. ATP + 1-(5-Phospho-D-ribosyl)-5-amino-4-imidazolecarboxylate + L-Aspartate <=> ADP + Orthophosphate + 1-(5'-Phosphoribosyl)-5-amino-4-(N-succinocarboxamide)-imidazole (R04591, EC 6.3.2.6). Catalysed by phosphoribosylaminoimidazole-succinocarboxamide synthase: BOX37_06500.
Step 9: 1-(5'-Phosphoribosyl)-5-amino-4-(N-succinocarboxamide)-imidazole <=> 1-(5'-Phosphoribosyl)-5-amino-4-imidazolecarboxamide. 1-(5'-Phosphoribosyl)-5-amino-4-(N-succinocarboxamide)-imidazole <=> Fumarate + 1-(5'-Phosphoribosyl)-5-amino-4-imidazolecarboxamide (R04559, EC 4.3.2.2). Catalysed by adenylosuccinate lyase: BOX37_02590.
Step 10: 1-(5'-Phosphoribosyl)-5-amino-4-imidazolecarboxamide <=> 1-(5'-Phosphoribosyl)-5-formamido-4-imidazolecarboxamide. 10-Formyltetrahydrofolate + 1-(5'-Phosphoribosyl)-5-amino-4-imidazolecarboxamide <=> Tetrahydrofolate + 1-(5'-Phosphoribosyl)-5-formamido-4-imidazolecarboxamide (R04560, EC 2.1.2.3). Catalysed by phosphoribosylaminoimidazolecarboxamide formyltransferase / IMP cyclohydrolase: BOX37_28590.
Step 11: 1-(5'-Phosphoribosyl)-5-formamido-4-imidazolecarboxamide <=> IMP. IMP + H2O <=> 1-(5'-Phosphoribosyl)-5-formamido-4-imidazolecarboxamide (R01127, EC 3.5.4.10). Catalysed by phosphoribosylaminoimidazolecarboxamide formyltransferase / IMP cyclohydrolase: BOX37_28590.

Glycolysis (Embden-Meyerhof pathway), glucose => pyruvate (module M00001, complete in this genome)
Step 1: alpha-D-Glucose <=> alpha-D-Glucose 6-phosphate. ATP + alpha-D-Glucose <=> ADP + alpha-D-Glucose 6-phosphate (R01786, EC 2.7.1.2). Catalysed by glucokinase: BOX37_26490; glucokinase: BOX37_08845, BOX37_29730. Alternatively: Polyphosphate + alpha-D-Glucose <=> Polyphosphate + alpha-D-Glucose 6-phosphate (R02189, EC 2.7.1.63). Catalysed by polyphosphate glucokinase: BOX37_20485.
Step 2: alpha-D-Glucose 6-phosphate <=> D-Fructose 6-phosphate. Reaction R13199 (BOX37_13110, BOX37_28645), as in step 9 of module M00004.
Step 3: D-Fructose 6-phosphate <=> D-Fructose 1,6-bisphosphate. ATP + D-Fructose 6-phosphate <=> ADP + D-Fructose 1,6-bisphosphate (R00756, EC 2.7.1.11). Catalysed by ATP-dependent phosphofructokinase / diphosphate-dependent phosphofructokinase: BOX37_22245.
Step 4: D-Fructose 1,6-bisphosphate <=> Glycerone phosphate + D-Glyceraldehyde 3-phosphate. Reaction R01068 (BOX37_30820), as in step 5 of module M00165.
Step 5: Glycerone phosphate <=> D-Glyceraldehyde 3-phosphate. Reaction R01015 (BOX37_19030), as in step 4 of module M00165.
Step 6: D-Glyceraldehyde 3-phosphate <=> 3-Phospho-D-glyceroyl phosphate. Reaction R01061 (BOX37_19040), as in step 3 of module M00165.
Step 7: 3-Phospho-D-glyceroyl phosphate <=> 3-Phospho-D-glycerate. Reaction R01512 (BOX37_19035), as in step 2 of module M00165.
Step 8: 3-Phospho-D-glycerate <=> 2-Phospho-D-glycerate. 2-Phospho-D-glycerate <=> 3-Phospho-D-glycerate (R01518, EC 5.4.2.11). Catalysed by 2,3-bisphosphoglycerate-dependent phosphoglycerate mutase: BOX37_29725; 2,3-bisphosphoglycerate-dependent phosphoglycerate mutase: BOX37_16145.
Step 9: 2-Phospho-D-glycerate <=> Phosphoenolpyruvate. 2-Phospho-D-glycerate <=> Phosphoenolpyruvate + H2O (R00658, EC 4.2.1.11). Catalysed by enolase 1/2/3: BOX37_26910.
Step 10: Phosphoenolpyruvate <=> Pyruvate. ATP + Pyruvate <=> ADP + Phosphoenolpyruvate (R00200, EC 2.7.1.40). Catalysed by pyruvate kinase: BOX37_09620.

Heme biosynthesis, plants and bacteria, glutamate => heme (module M00121, complete in this genome)
Step 1: L-Glutamate <=> L-Glutamyl-tRNA(Glu). tRNA(Glu) + L-Glutamate + ATP <=> L-Glutamyl-tRNA(Glu) + Diphosphate + AMP (R05578, EC 6.1.1.17). Catalysed by glutamyl-tRNA synthetase: BOX37_01170, BOX37_21920.
Step 2: L-Glutamyl-tRNA(Glu) <=> (S)-4-Amino-5-oxopentanoate. L-Glutamyl-tRNA(Glu) + NADPH + H+ <=> (S)-4-Amino-5-oxopentanoate + tRNA(Glu) + NADP+ (R04109, EC 1.2.1.70). Catalysed by glutamyl-tRNA reductase: BOX37_29580.
Step 3: (S)-4-Amino-5-oxopentanoate <=> 5-Aminolevulinate. 5-Aminolevulinate <=> (S)-4-Amino-5-oxopentanoate (R02272, EC 5.4.3.8). Catalysed by glutamate-1-semialdehyde 2,1-aminomutase: BOX37_07365, BOX37_15260, BOX37_29530.
Step 4: 5-Aminolevulinate <=> Porphobilinogen. 2 5-Aminolevulinate <=> Porphobilinogen + 2 H2O (R00036, EC 4.2.1.24). Catalysed by porphobilinogen synthase: BOX37_29560.
Step 5: Porphobilinogen <=> Hydroxymethylbilane. 4 Porphobilinogen + H2O <=> Hydroxymethylbilane + 4 Ammonia (R00084, EC 2.5.1.61). Catalysed by hydroxymethylbilane synthase: BOX37_29575.
Step 6: Hydroxymethylbilane <=> Uroporphyrinogen III. Hydroxymethylbilane <=> Uroporphyrinogen III + H2O (R03165, EC 4.2.1.75). Catalysed by uroporphyrinogen-III synthase: BOX37_24135; uroporphyrinogen III methyltransferase / synthase: BOX37_29570.
Step 7: Uroporphyrinogen III <=> Coproporphyrinogen III. Uroporphyrinogen III <=> Coproporphyrinogen III + 4 CO2 (R03197, EC 4.1.1.37). Catalysed by uroporphyrinogen decarboxylase: BOX37_20305.
Step 8: Coproporphyrinogen III <=> Protoporphyrinogen IX. Coproporphyrinogen III + 2 S-Adenosyl-L-methionine <=> Protoporphyrinogen IX + 2 CO2 + 2 L-Methionine + 2 5'-Deoxyadenosine (R06895, EC 1.3.98.3). Catalysed by oxygen-independent coproporphyrinogen III oxidase: BOX37_15915.
Step 9: Protoporphyrinogen IX <=> Protoporphyrin. Protoporphyrinogen IX + 3 Oxygen <=> Protoporphyrin + 3 Hydrogen peroxide (R03222, EC 1.3.3.4). Catalysed by protoporphyrinogen/coproporphyrinogen III oxidase: BOX37_20300. Alternatively: Protoporphyrinogen IX + 3 Quinone <=> Protoporphyrin + 3 Hydroquinone (R09489, EC 1.3.5.3). Catalysed by menaquinone-dependent protoporphyrinogen oxidase: BOX37_12560.
Step 10: Protoporphyrin <=> Heme. Protoporphyrin + Fe2+ <=> Heme + 2 H+ (R00310, EC 4.98.1.1). Catalysed by protoporphyrin/coproporphyrin ferrochelatase: BOX37_18740.

Histidine biosynthesis, PRPP => histidine (module M00026, complete in this genome)
Step 1: 5-Phospho-alpha-D-ribose 1-diphosphate <=> 1-(5-Phospho-D-ribosyl)-ATP. 1-(5-Phospho-D-ribosyl)-ATP + Diphosphate <=> ATP + 5-Phospho-alpha-D-ribose 1-diphosphate (R01071, EC 2.4.2.17). Catalysed by ATP phosphoribosyltransferase: BOX37_11400.
Step 2: 1-(5-Phospho-D-ribosyl)-ATP <=> Phosphoribosyl-AMP. 1-(5-Phospho-D-ribosyl)-ATP + H2O <=> Phosphoribosyl-AMP + Diphosphate (R04035, EC 3.6.1.31). Catalysed by phosphoribosyl-ATP pyrophosphohydrolase: BOX37_11395.
Step 3: Phosphoribosyl-AMP <=> 5-(5-Phospho-D-ribosylaminoformimino)-1-(5-phosphoribosyl)-imidazole-4-carboxamide. Phosphoribosyl-AMP + H2O <=> 5-(5-Phospho-D-ribosylaminoformimino)-1-(5-phosphoribosyl)-imidazole-4-carboxamide (R04037, EC 3.5.4.19). Catalysed by phosphoribosyl-AMP cyclohydrolase: BOX37_09555.
Step 4: 5-(5-Phospho-D-ribosylaminoformimino)-1-(5-phosphoribosyl)-imidazole-4-carboxamide <=> N-(5'-Phospho-D-1'-ribulosylformimino)-5-amino-1-(5''-phospho-D-ribosyl)-4-imidazolecarboxamide (R04640, EC 5.3.1.16). Catalysed by phosphoribosyl isomerase A: BOX37_09510.
Step 5: N-(5'-Phospho-D-1'-ribulosylformimino)-5-amino-1-(5''-phospho-D-ribosyl)-4-imidazolecarboxamide <=> D-erythro-1-(Imidazol-4-yl)glycerol 3-phosphate. N-(5'-Phospho-D-1'-ribulosylformimino)-5-amino-1-(5''-phospho-D-ribosyl)-4-imidazolecarboxamide + L-Glutamine <=> D-erythro-1-(Imidazol-4-yl)glycerol 3-phosphate + 1-(5'-Phosphoribosyl)-5-amino-4-imidazolecarboxamide + L-Glutamate (R04558, EC 4.3.2.10). Catalysed by imidazole glycerol-phosphate synthase subunit HisF: BOX37_09520; imidazole glycerol-phosphate synthase subunit HisH: BOX37_09500.
Step 6: D-erythro-1-(Imidazol-4-yl)glycerol 3-phosphate <=> 3-(Imidazol-4-yl)-2-oxopropyl phosphate. D-erythro-1-(Imidazol-4-yl)glycerol 3-phosphate <=> 3-(Imidazol-4-yl)-2-oxopropyl phosphate + H2O (R03457, EC 4.2.1.19). Catalysed by imidazoleglycerol-phosphate dehydratase: BOX37_09495.
Step 7: 3-(Imidazol-4-yl)-2-oxopropyl phosphate <=> L-Histidinol phosphate. L-Histidinol phosphate + 2-Oxoglutarate <=> 3-(Imidazol-4-yl)-2-oxopropyl phosphate + L-Glutamate (R03243, EC 2.6.1.9). Catalysed by histidinol-phosphate aminotransferase: BOX37_07920, BOX37_09490, BOX37_31665.
Step 8: L-Histidinol phosphate <=> L-Histidinol. L-Histidinol phosphate + H2O <=> L-Histidinol + Orthophosphate (R03013, EC 3.1.3.15). Catalysed by histidinol-phosphatase: BOX37_23635.
Step 9: L-Histidinol <=> L-Histidinal. L-Histidinol + NAD+ <=> L-Histidinal + NADH + H+ (R03012, EC 1.1.1.23). Catalysed by histidinol dehydrogenase: BOX37_09485.
Step 10: L-Histidinal <=> L-Histidine. L-Histidinal + H2O + NAD+ <=> L-Histidine + NADH + H+ (R01163, EC 1.1.1.23). Catalysed by histidinol dehydrogenase: BOX37_09485.

Lysine biosynthesis, succinyl-DAP pathway, aspartate => lysine (module M00016, complete in this genome)
Step 1: L-Aspartate <=> 4-Phospho-L-aspartate. ATP + L-Aspartate <=> ADP + 4-Phospho-L-aspartate (R00480, EC 2.7.2.4). Catalysed by aspartate kinase: BOX37_01420, BOX37_10385.
Step 2: 4-Phospho-L-aspartate <=> L-Aspartate 4-semialdehyde. L-Aspartate 4-semialdehyde + Orthophosphate + NADP+ <=> 4-Phospho-L-aspartate + NADPH + H+ (R02291, EC 1.2.1.11). Catalysed by aspartate-semialdehyde dehydrogenase: BOX37_01425.
Step 3: L-Aspartate 4-semialdehyde <=> (2S,4S)-4-Hydroxy-2,3,4,5-tetrahydrodipicolinate. L-Aspartate 4-semialdehyde + Pyruvate <=> (2S,4S)-4-Hydroxy-2,3,4,5-tetrahydrodipicolinate + H2O (R10147, EC 4.3.3.7). Catalysed by 4-hydroxy-tetrahydrodipicolinate synthase: BOX37_14940, BOX37_20945.
Step 4: (2S,4S)-4-Hydroxy-2,3,4,5-tetrahydrodipicolinate <=> 2,3,4,5-Tetrahydrodipicolinate. 2,3,4,5-Tetrahydrodipicolinate + NAD+ + H2O <=> (2S,4S)-4-Hydroxy-2,3,4,5-tetrahydrodipicolinate + NADH + H+ (R04198, EC 1.17.1.8). Catalysed by 4-hydroxy-tetrahydrodipicolinate reductase: BOX37_14810, BOX37_20985. Alternatively: 2,3,4,5-Tetrahydrodipicolinate + NADP+ + H2O <=> (2S,4S)-4-Hydroxy-2,3,4,5-tetrahydrodipicolinate + NADPH + H+ (R04199, EC 1.17.1.8). Catalysed by 4-hydroxy-tetrahydrodipicolinate reductase: BOX37_14810, BOX37_20985.
Step 5: 2,3,4,5-Tetrahydrodipicolinate <=> N-Succinyl-2-L-amino-6-oxoheptanedioate. Succinyl-CoA + 2,3,4,5-Tetrahydrodipicolinate + H2O <=> CoA + N-Succinyl-2-L-amino-6-oxoheptanedioate (R04365, EC 2.3.1.117). Catalysed by 2,3,4,5-tetrahydropyridine-2,6-dicarboxylate N-succinyltransferase: BOX37_25475.
Step 6: N-Succinyl-2-L-amino-6-oxoheptanedioate <=> N-Succinyl-LL-2,6-diaminoheptanedioate. N-Succinyl-LL-2,6-diaminoheptanedioate + 2-Oxoglutarate <=> N-Succinyl-2-L-amino-6-oxoheptanedioate + L-Glutamate (R04475, EC 2.6.1.17). Catalysed by acetylornithine/N-succinyldiaminopimelate aminotransferase: BOX37_10055; N-succinyldiaminopimelate aminotransferase: BOX37_03000.
Step 7: N-Succinyl-LL-2,6-diaminoheptanedioate <=> LL-2,6-Diaminoheptanedioate. N-Succinyl-LL-2,6-diaminoheptanedioate + H2O <=> Succinate + LL-2,6-Diaminoheptanedioate (R02734, EC 3.5.1.18). Catalysed by succinyl-diaminopimelate desuccinylase: BOX37_25470.
Step 8: LL-2,6-Diaminoheptanedioate <=> meso-2,6-Diaminoheptanedioate (R02735, EC 5.1.1.7). Catalysed by diaminopimelate epimerase: BOX37_20760.
Step 9: meso-2,6-Diaminoheptanedioate <=> L-Lysine. meso-2,6-Diaminoheptanedioate <=> L-Lysine + CO2 (R00451, EC 4.1.1.20). Catalysed by diaminopimelate decarboxylase: BOX37_05265, BOX37_14480, BOX37_16715, BOX37_26945.

Cobalamin biosynthesis, cobyrinate a,c-diamide => cobalamin (module M00122, complete in this genome)
Step 1: Cob(II)yrinate a,c diamide <=> Adenosyl cobyrinate a,c diamide. 2 ATP + 2 Cob(II)yrinate a,c diamide + [Reduced NADPH---hemoprotein reductase] <=> 2 Triphosphate + 2 Adenosyl cobyrinate a,c diamide + [Oxidized NADPH---hemoprotein reductase] (R12184, EC 2.5.1.17). Catalysed by cob(I)alamin adenosyltransferase: BOX37_05365; cob(I)alamin adenosyltransferase: BOX37_21215.
Step 2: Adenosyl cobyrinate a,c diamide <=> Adenosyl cobyrinate hexaamide. Adenosyl cobyrinate a,c diamide + 4 L-Glutamine + 4 ATP + 4 H2O <=> Adenosyl cobyrinate hexaamide + 4 L-Glutamate + 4 Orthophosphate + 4 ADP (R05225, EC 6.3.5.10). Catalysed by adenosylcobyric acid synthase: BOX37_21270.
Step 3: Adenosyl cobyrinate hexaamide <=> Adenosyl cobinamide. ATP + Adenosyl cobyrinate hexaamide + (R)-1-Aminopropan-2-ol <=> ADP + Orthophosphate + Adenosyl cobinamide (R07302, EC 6.3.1.10). Catalysed by adenosylcobinamide-phosphate synthase: BOX37_07905.
Step 4: Adenosyl cobinamide <=> Adenosyl cobinamide phosphate. Adenosyl cobinamide + ATP <=> Adenosyl cobinamide phosphate + ADP (R05221, EC 2.7.1.156). Catalysed by adenosylcobinamide kinase / adenosylcobinamide-phosphate guanylyltransferase: BOX37_08780. Alternatively: Adenosyl cobinamide + GTP <=> Adenosyl cobinamide phosphate + GDP (R06558, EC 2.7.1.156). Catalysed by adenosylcobinamide kinase / adenosylcobinamide-phosphate guanylyltransferase: BOX37_08780.
  Alternative to steps 3-4: Adenosyl cobyrinate hexaamide <=> Adenosyl cobinamide phosphate. Adenosyl cobyrinate hexaamide + D-1-Aminopropan-2-ol O-phosphate + ATP <=> Adenosyl cobinamide phosphate + ADP + Orthophosphate (R06529, EC 6.3.1.10). Catalysed by adenosylcobinamide-phosphate synthase: BOX37_07905.
Step 5: Adenosyl cobinamide phosphate <=> Adenosine-GDP-cobinamide. Adenosyl cobinamide phosphate + GTP <=> Adenosine-GDP-cobinamide + Diphosphate (R05222, EC 2.7.7.62). Catalysed by adenosylcobinamide kinase / adenosylcobinamide-phosphate guanylyltransferase: BOX37_08780.
Step 6: New starting compound: Dimethylbenzimidazole <=> N1-(5-Phospho-alpha-D-ribosyl)-5,6-dimethylbenzimidazole. Nicotinate D-ribonucleotide + Dimethylbenzimidazole <=> Nicotinate + N1-(5-Phospho-alpha-D-ribosyl)-5,6-dimethylbenzimidazole + H+ (R04148, EC 2.4.2.21). Catalysed by nicotinate-nucleotide--dimethylbenzimidazole phosphoribosyltransferase: BOX37_08775.
Step 7: N1-(5-Phospho-alpha-D-ribosyl)-5,6-dimethylbenzimidazole <=> alpha-Ribazole. N1-(5-Phospho-alpha-D-ribosyl)-5,6-dimethylbenzimidazole + H2O <=> alpha-Ribazole + Orthophosphate (R04594, EC 3.1.3.73). Catalysed by ribonuclease H / adenosylcobalamin/alpha-ribazole phosphatase: BOX37_07935.
Step 8: Adenosine-GDP-cobinamide + alpha-Ribazole <=> Cobamide coenzyme. Cobamide coenzyme + GMP <=> Adenosine-GDP-cobinamide + alpha-Ribazole (R05223, EC 2.7.8.26). Catalysed by adenosylcobinamide-GDP ribazoletransferase: BOX37_08770.

Gluconeogenesis, oxaloacetate => fructose-6P (module M00003, complete in this genome)
Step 1: Oxaloacetate <=> Phosphoenolpyruvate. GTP + Oxaloacetate <=> GDP + Phosphoenolpyruvate + CO2 (R00431, EC 4.1.1.32). Catalysed by phosphoenolpyruvate carboxykinase (GTP): BOX37_06145, BOX37_31485. Alternatively: ITP + Oxaloacetate <=> IDP + Phosphoenolpyruvate + CO2 (R00726, EC 4.1.1.32). Catalysed by phosphoenolpyruvate carboxykinase (GTP): BOX37_06145, BOX37_31485.
Step 2: Phosphoenolpyruvate <=> 2-Phospho-D-glycerate. Reaction R00658 (BOX37_26910), as in step 9 of module M00001.
Step 3: 2-Phospho-D-glycerate <=> 3-Phospho-D-glycerate. Reaction R01518 (BOX37_29725, BOX37_16145), as in step 8 of module M00001.
Step 4: 3-Phospho-D-glycerate <=> 3-Phospho-D-glyceroyl phosphate. Reaction R01512 (BOX37_19035), as in step 2 of module M00165.
Step 5: 3-Phospho-D-glyceroyl phosphate <=> D-Glyceraldehyde 3-phosphate. Reaction R01061 (BOX37_19040), as in step 3 of module M00165.
Step 6: D-Glyceraldehyde 3-phosphate <=> Glycerone phosphate. Reaction R01015 (BOX37_19030), as in step 4 of module M00165.
Step 7: Glycerone phosphate + D-Glyceraldehyde 3-phosphate <=> D-Fructose 1,6-bisphosphate. Reaction R01068 (BOX37_30820), as in step 5 of module M00165.
Step 8: D-Fructose 1,6-bisphosphate <=> D-Fructose 6-phosphate. Reaction R00762 (BOX37_12210, BOX37_25780), as in step 6 of module M00165.

C5 isoprenoid biosynthesis, non-mevalonate pathway (module M00096, complete in this genome)
Step 1: D-Glyceraldehyde 3-phosphate + Pyruvate <=> 1-Deoxy-D-xylulose 5-phosphate. Pyruvate + D-Glyceraldehyde 3-phosphate <=> 1-Deoxy-D-xylulose 5-phosphate + CO2 (R05636, EC 2.2.1.7). Catalysed by 1-deoxy-D-xylulose-5-phosphate synthase: BOX37_20325.
Step 2: 1-Deoxy-D-xylulose 5-phosphate <=> 2-C-Methyl-D-erythritol 4-phosphate. 2-C-Methyl-D-erythritol 4-phosphate + NADP+ <=> 1-Deoxy-D-xylulose 5-phosphate + NADPH + H+ (R05688, EC 1.1.1.267). Catalysed by 1-deoxy-D-xylulose-5-phosphate reductoisomerase: BOX37_21465.
Step 3: 2-C-Methyl-D-erythritol 4-phosphate <=> 4-(Cytidine 5'-diphospho)-2-C-methyl-D-erythritol. 2-C-Methyl-D-erythritol 4-phosphate + CTP <=> 4-(Cytidine 5'-diphospho)-2-C-methyl-D-erythritol + Diphosphate (R05633, EC 2.7.7.60). Catalysed by 2-C-methyl-D-erythritol 4-phosphate cytidylyltransferase: BOX37_02000.
Step 4: 4-(Cytidine 5'-diphospho)-2-C-methyl-D-erythritol <=> 2-Phospho-4-(cytidine 5'-diphospho)-2-C-methyl-D-erythritol. 4-(Cytidine 5'-diphospho)-2-C-methyl-D-erythritol + ATP <=> 2-Phospho-4-(cytidine 5'-diphospho)-2-C-methyl-D-erythritol + ADP (R05634, EC 2.7.1.148). Catalysed by 4-diphosphocytidyl-2-C-methyl-D-erythritol kinase: BOX37_27100.
